One carbon pool by folate in Bifidobacterium eulemuris
Subsystem of 1765219.0 (lanl/friendlyNets), a genome-scale metabolic model of Bifidobacterium eulemuris. It holds 8 reactions and 5 genes.
The model file names no subsystems; reactions are grouped by the subsystem or pathway that their identifiers have in BiGG, VMH, KEGG or MetaCyc, so a group may be only a fragment of its pathway.

reaction | equation | compartment | EC | gene rule | PMID
rxn00907_c0: 5,10-methylenetetrahydrofolate:NADP+ oxidoreductase | NADP + 5-10-Methylenetetrahydrofolate <-> 5-10-Methenyltetrahydrofolate + NADPH | cytosol | 1.5.1.5 | QOL31479.1 | -
rxn01211_c0: 5,10-Methenyltetrahydrofolate 5-hydrolase(decyclizing) | H2O + 5-10-Methenyltetrahydrofolate <-> H+ + 10-Formyltetrahydrofolate | cytosol | 3.5.4.9 | QOL31479.1 | -
rxn01652_c0: S-Aminomethyldihydrolipoylprotein:(6S)-tetrahydrofolate aminomethyltransferase (ammonia-forming) | H2O + 5-10-Methenyltetrahydrofolate <-> H+ + 5-Formyltetrahydrofolate | cytosol | 2.1.2.10 | QOL33115.1 | -
rxn01653_c0: 5-Formyltetrahydrofolate cyclo-ligase (ADP-forming) | 5-Formyltetrahydrofolate + ATP -> ADP + Phosphate + 5-10-Methenyltetrahydrofolate | cytosol | 6.3.3.2 | QOL31983.1 | -
rxn00690_c0: Formate:tetrahydrofolate ligase (ADP-forming) | ATP + Formate + Tetrahydrofolate -> ADP + Phosphate + 10-Formyltetrahydrofolate | cytosol | 6.3.4.3 | QOL32500.1 | -
rxn00686_c0: 5,6,7,8-Tetrahydrofolate:NADP+ oxidoreductase | NADP + Tetrahydrofolate <-> NADPH + H+ + Dihydrofolate | cytosol | 1.5.1.3 | QOL31865.1 | -
rxn01602_c0: Dihydrofolate:NADP+ oxidoreductase | Dihydrofolate + NADP <-> Folate + NADPH + H+ | cytosol | 1.5.1.3 | QOL31865.1 | -
rxn04954_c0: 5-methyltetrahydrofolate:NAD+ oxidoreductase | NADH + H+ + 5-10-Methylenetetrahydrofolate -> NAD + 5-Methyltetrahydrofolate | cytosol | 1.5.1.20 | - | -

Genes: QOL31479.1, QOL31983.1, QOL32500.1, QOL33115.1, QOL31865.1